Histidine metabolism in Parabacteroides nov ERR1203954
Subsystem of AGORA2 Parabacteroides nov ERR1203954, a genome-scale metabolic model of Parabacteroides nov ERR1203954, version 2.01. It holds 13 reactions and 11 genes.
Reactions are grouped by the subsystem they have in other AGORA2 strains.

1. ATP phosphoribosyltransferase, EC 2.4.2.17
   ATP + 5-Phospho-alpha-D-ribose 1-diphosphate -> Diphosphate + 1-(5-Phosphoribosyl)-ATP  (cytoplasm)
   Genes: ERR1203954.contigs.RAST.CDS.1599

2. phosphoribosyl-ATP pyrophosphatase, EC 3.6.1.31
   H2O + 1-(5-Phosphoribosyl)-ATP -> H+ + Diphosphate + 1-(5-Phosphoribosyl)-AMP  (cytoplasm)
   Genes: ERR1203954.contigs.RAST.CDS.3849 and ERR1203954.contigs.RAST.CDS.3849

3. phosphoribosyl-AMP cyclohydrolase, EC 3.5.4.19
   H2O + 1-(5-Phosphoribosyl)-AMP -> 1-(5-Phosphoribosyl)-5-[(5-phosphoribosylamino)methylideneamino]imidazole-4-carboxamide  (cytoplasm)
   Genes: ERR1203954.contigs.RAST.CDS.3849 and ERR1203954.contigs.RAST.CDS.3849

4. 1-(5-phosphoribosyl)-5-[(5-phosphoribosylamino)methylideneamino)imidazole-4-carboxamide isomerase, EC 5.3.1.16
   1-(5-Phosphoribosyl)-5-[(5-phosphoribosylamino)methylideneamino]imidazole-4-carboxamide <-> 5-[(5-phospho-1-deoxyribulos-1-ylamino)methylideneamino]-1-(5-phosphoribosyl)imidazole-4-carboxamide  (cytoplasm)
   Genes: ERR1203954.contigs.RAST.CDS.3847

5. Imidazole-glycerol-3-phosphate synthase, EC 2.4.2.-
   L-glutamine + 5-[(5-phospho-1-deoxyribulos-1-ylamino)methylideneamino]-1-(5-phosphoribosyl)imidazole-4-carboxamide -> 5-Amino-1-(5-Phospho-D-ribosyl)imidazole-4-carboxamide + D-erythro-1-(Imidazol-4-yl)glycerol 3-phosphate + L-glutamate + H+  (cytoplasm)
   Genes: ERR1203954.contigs.RAST.CDS.3846 and ERR1203954.contigs.RAST.CDS.3848

6. imidazoleglycerol-phosphate dehydratase, EC 4.2.1.19
   D-erythro-1-(Imidazol-4-yl)glycerol 3-phosphate -> H2O + 3-(Imidazol-4-yl)-2-oxopropyl phosphate  (cytoplasm)
   Genes: ERR1203954.contigs.RAST.CDS.1596

7. Histidinol-phosphate aminotransferase (EC 2.6.1.9)
   2-Oxoglutarate + L-Histidinol phosphate <-> L-glutamate + 3-(Imidazol-4-yl)-2-oxopropyl phosphate  (cytoplasm)
   Genes: unknown gene and ERR1203954.contigs.RAST.CDS.1597

8. histidinol-phosphatase, EC 3.1.3.15
   H2O + L-Histidinol phosphate -> L-Histidinol + phosphate  (cytoplasm)
   Genes: ERR1203954.contigs.RAST.CDS.1596

9. L-histidinol:NAD+ oxidoreductase
   L-Histidinol + NAD+ <-> H+ + L-Histidinal + NADH  (cytoplasm)
   Genes: ERR1203954.contigs.RAST.CDS.1598

10. L-histidinal:NAD+ oxidoreductase
   H2O + L-Histidinal + NAD+ -> 2 H+ + L-histidine + NADH  (cytoplasm)
   Genes: ERR1203954.contigs.RAST.CDS.1598

11. Histidase, EC 4.3.1.3
   L-histidine -> Ammonium + Urocanate  (cytoplasm)
   Genes: ERR1203954.contigs.RAST.CDS.4038

12. Urocanase, EC 4.2.1.49
   H2O + Urocanate -> 4-Imidazolone-5-propanoate  (cytoplasm)
   Genes: ERR1203954.contigs.RAST.CDS.4034

13. Imidazolonepropionase, EC 3.5.2.7
   4-Imidazolone-5-propanoate + H2O -> N-Formimidoyl-L-glutamate + H+  (cytoplasm)
   Genes: ERR1203954.contigs.RAST.CDS.4036